One subsystem of Result_Synechocystis_iJN678 (ankueken/SCC), a genome-scale metabolic model of Synechocystis sp. PCC 6803: 88 reactions.

Boundary reactions, extracellular space, leaves the system: H2O; O2; D-Glucose; D-Fructose; L-Glutamate; Bicarbonate; CO2; L-Alanine; L-Arginine; Glycine; L-Glutamine; L-Histidine; L-Leucine; L-Lysine; L-Proline; L-Serine; Nitrate; Urea; Ammonium; potassium; Sulfate; Phosphate; Molybdate; Fe3+; Fe2+; Sodium; Mn2+; magnesium; Putrescine; Spermidine; Cu2+; Zinc; Co2+; Calcium; Acetate; Cyanate; H+; Pyruvate; Fumarate; Succinate; Citrate; H2; 2-Oxoglutarate; L-Malate.

Boundary reactions, extracellular space, enters the system: H2O; O2; D-Glucose; D-Fructose; L-Glutamate; Bicarbonate; CO2; L-Alanine; L-Arginine; Glycine; L-Glutamine; L-Histidine; L-Leucine; L-Lysine; L-Proline; L-Serine; Nitrate; Urea; Ammonium; potassium; Sulfate; Phosphate; Molybdate; Fe3+; Fe2+; Sodium; Mn2+; magnesium; Putrescine; Spermidine; Cu2+; Zinc; Co2+; Calcium; Acetate; Cyanate; H+; Pyruvate; Fumarate; Succinate; Citrate; H2; 2-Oxoglutarate; L-Malate.

Subsystem: Exchange reactions